AGORA2 Mycobacterium tuberculosis H37Rv: Purine catabolism
Organism: Mycobacterium tuberculosis H37Rv
10 reactions and 7 genes.
Reactions are grouped by the subsystem they have in other AGORA2 strains.

1. 5aizc decarboxylase (5AIZCDC), EC 4.1.1.21
   5-amino-1-(5-phospho-D-ribosyl)imidazole-4-carboxylate + H+ => 5-amino-1-(5-phospho-D-ribosyl)imidazole + CO2  (cytoplasm)
   Genes: (Mycobacterium_tuberculosis_H37Rv.RAST.CDS.3608 and Mycobacterium_tuberculosis_H37Rv.RAST.CDS.3607) or Mycobacterium_tuberculosis_H37Rv.RAST.CDS.3608 or Mycobacterium_tuberculosis_H37Rv.RAST.CDS.3607
   MetaNetX MNXR81638

2. Adenosine Deaminase (ADA), EC 3.5.4.4
   Adenosine + H2O + H+ => Inosine + Ammonium  (cytoplasm)
   Genes: Mycobacterium_tuberculosis_H37Rv.RAST.CDS.3647
   Rhea 24411; KEGG R01560; MetaNetX MNXR95432

3. Purine-Nucleoside Phosphorylase (Inosine) (PUNP5), EC 2.4.2.1, 2.4.2.15
   Inosine + phosphate <=> Hypoxanthine + alpha-D-Ribose 1-phosphate  (cytoplasm)
   Genes: Mycobacterium_tuberculosis_H37Rv.RAST.CDS.3639
   Rhea 27649; KEGG R01863; MetaNetX MNXR103347

4. Purine-Nucleoside Phosphorylase (Deoxyinosine) (PUNP6), EC 2.4.2.1, 2.4.2.4
   Deoxyinosine + phosphate <=> 2-Deoxy-D-ribose 1-phosphate + Hypoxanthine  (cytoplasm)
   Genes: Mycobacterium_tuberculosis_H37Rv.RAST.CDS.3639
   Rhea 27753; KEGG R02748; MetaNetX MNXR103348

5. Purine-Nucleoside Phosphorylase (Deoxyadenosine) (PUNP2), EC 2.4.2.1
   2-deoxyadenosine + phosphate <=> 2-Deoxy-D-ribose 1-phosphate + Adenine  (cytoplasm)
   Genes: Mycobacterium_tuberculosis_H37Rv.RAST.CDS.3639
   Rhea 27745; KEGG R02557; MetaNetX MNXR103344

6. Purine-Nucleoside Phosphorylase (Deoxyguanosine) (PUNP4), EC 2.4.2.1, 2.4.2.4
   Deoxyguanosine + phosphate <=> 2-Deoxy-D-ribose 1-phosphate + Guanine  (cytoplasm)
   Genes: Mycobacterium_tuberculosis_H37Rv.RAST.CDS.3639
   Rhea 27741; KEGG R01969; MetaNetX MNXR103346

7. Guanine Deaminase (GUAD), EC 3.5.4.3
   Guanine + H2O + H+ => Ammonium + Xanthine  (cytoplasm)
   Genes: Mycobacterium_tuberculosis_H37Rv.RAST.CDS.901
   Rhea 14668; KEGG R01676; MetaNetX MNXR100464

8. Xanthine phosphoribosyltransferase, reversible (XPPTr), EC 2.4.2.22, 2.4.2.8
   Diphosphate + Xanthosine 5-phosphate <=> 5-Phospho-alpha-D-ribose 1-diphosphate + Xanthine  (cytoplasm)
   Genes: Mycobacterium_tuberculosis_H37Rv.RAST.CDS.3976
   MetaNetX MNXR70076

9. Purine-Nucleoside Phosphorylase (Guanosine) (PUNP3), EC 2.4.2.1, 2.4.2.15
   Guanosine + phosphate <=> Guanine + alpha-D-Ribose 1-phosphate  (cytoplasm)
   Genes: Mycobacterium_tuberculosis_H37Rv.RAST.CDS.3639
   Rhea 13236; KEGG R02147; MetaNetX MNXR103345

10. adenosine hydrolase (ADNUC), EC 3.2.2.8
   Adenosine + H2O => Adenine + D-ribose  (cytoplasm)
   Genes: Mycobacterium_tuberculosis_H37Rv.RAST.CDS.3732
   MetaNetX MNXR68287